# Metabolic pathways - Ralstonia insidiosa (part 9 of 9)
KEGG pathway rin01100
Organism: Ralstonia insidiosa (Prokaryotes > Bacteria > Betaproteobacteria > Ralstonia)
The steps and any description are KEGG's general ones. This genome's genes are matched to them by orthology.

## Further reactions
Pyridoxal <=> Pyridoxine. Pyridoxine + Oxygen <=> Pyridoxal + Hydrogen peroxide (R01711, EC 1.4.3.5). Catalysed by pyridoxamine 5'-phosphate oxidase: pdxH.
(R)-S-Lactoylglutathione <=> (R)-Lactate. (R)-S-Lactoylglutathione + H2O <=> Glutathione + (R)-Lactate (R01736, EC 3.1.2.6). Catalysed by hydroxyacylglutathione hydrolase: gloB (ACS15_1278), ACS15_3564.
2-Keto-D-gluconic acid <=> D-Gluconic acid. D-Gluconic acid + NADP+ <=> 2-Keto-D-gluconic acid + NADPH + H+ (R01739, EC 1.1.1.215). Catalysed by glyoxylate/hydroxypyruvate/2-ketogluconate reductase: ACS15_2366.
2-Keto-D-gluconic acid <=> D-Gluconic acid. D-Gluconic acid + FAD <=> 2-Keto-D-gluconic acid + FADH2 (R01741, EC 1.1.99.3). Catalysed by gluconate 2-dehydrogenase (acceptor) , cytochrome c subunit: ACS15_2997.
O-Acetyl-L-homoserine <=> L-Homoserine. Acetyl-CoA + L-Homoserine <=> CoA + O-Acetyl-L-homoserine (R01776, EC 2.3.1.31). Catalysed by homoserine O-acetyltransferase/O-succinyltransferase: metX.
O-Acetyl-L-homoserine <=> L-Homocysteine. O-Acetyl-L-homoserine + Thiosulfate + Thioredoxin + H+ <=> L-Homocysteine + Sulfite + Thioredoxin disulfide + Acetate (R02026). Catalysed by O-acetylhomoserine (thiol)-lyase: ACS15_1483, ACS15_5341, ACS15_5736.
Imidazole-4-acetaldehyde <=> Imidazole-4-acetate. Imidazole-4-acetaldehyde + NAD+ + H2O <=> Imidazole-4-acetate + NADH + H+ (R04065, EC 1.2.1.3). Catalysed by aldehyde dehydrogenase (NAD+): ACS15_1782, ACS15_2593.
(S)-Lactaldehyde <=> (S)-Lactate. (S)-Lactaldehyde + NAD+ + H2O <=> (S)-Lactate + NADH + H+ (R01446, EC 1.2.1.22). Catalysed by lactaldehyde dehydrogenase / glycolaldehyde dehydrogenase: ACS15_3979.
Nicotinamide-beta-riboside <=> Nicotinamide D-ribonucleotide. Nicotinamide D-ribonucleotide + H2O <=> Nicotinamide-beta-riboside + Orthophosphate (R02323, EC 3.1.3.5). Catalysed by 5'-nucleotidase: ACS15_3486; 5'/3'-nucleotidase: surE; 5'-nucleotidase / UDP-sugar diphosphatase: ACS15_2543.
Nicotinamide D-ribonucleotide <=> NAD+. ATP + Nicotinamide D-ribonucleotide <=> Diphosphate + NAD+ (R00137, EC 2.7.7.1, 2.7.7.18). Catalysed by nicotinate-nucleotide adenylyltransferase: nadD; bifunctional NMN adenylyltransferase/nudix hydrolase: ACS15_5298.
Nicotinamide D-ribonucleotide <=> Nicotinamide. Nicotinamide D-ribonucleotide + Diphosphate <=> Nicotinamide + 5-Phospho-alpha-D-ribose 1-diphosphate (R01271, EC 2.4.2.12). Catalysed by nicotinamide phosphoribosyltransferase: ACS15_5299.
Nicotinamide D-ribonucleotide <=> Nicotinate D-ribonucleotide. Nicotinamide D-ribonucleotide + H2O <=> Nicotinate D-ribonucleotide + Ammonia (R02322, EC 3.5.1.42). Catalysed by nicotinamide-nucleotide amidase: ACS15_3054.
2,4-Diketo-3-deoxy-L-fuconate <=> (S)-Lactate. 2,4-Diketo-3-deoxy-L-fuconate + H2O <=> (S)-Lactate + Pyruvate (R10691, EC 3.7.1.26). Catalysed by 2,4-didehydro-3-deoxy-L-rhamnonate hydrolase: ACS15_4692.
Deoxyuridine <=> dUMP. dUMP + H2O <=> Deoxyuridine + Orthophosphate (R02102, EC 3.1.3.5). Catalysed by 5'-nucleotidase: ACS15_3486; 5'/3'-nucleotidase: surE; 5'-nucleotidase / UDP-sugar diphosphatase: ACS15_2543.
Deoxyuridine <=> Uracil. Deoxyuridine + Orthophosphate <=> Uracil + 2-Deoxy-D-ribose 1-phosphate (R02484, EC 2.4.2.4). Catalysed by thymidine phosphorylase: ACS15_4579.
(R)-Lactaldehyde <=> Methylglyoxal. (R)-Lactaldehyde + NAD+ <=> Methylglyoxal + NADH + H+ (R02527, EC 1.1.1.79). Catalysed by glyoxylate/hydroxypyruvate reductase: ACS15_0181, ACS15_4111.
(R)-S-Lactoylglutathione <=> Methylglyoxal. (R)-S-Lactoylglutathione <=> Glutathione + Methylglyoxal (R02530, EC 4.4.1.5). Catalysed by lactoylglutathione lyase: gloA (ACS15_0526).
beta-D-Fructose 6-phosphate <=> alpha-D-Glucose 6-phosphate. alpha-D-Glucose 6-phosphate <=> beta-D-Fructose 6-phosphate (R02740, EC 5.3.1.9). Catalysed by glucose-6-phosphate isomerase: ACS15_1630.
2-Deoxy-D-ribose 5-phosphate <=> Deoxyribose. 2-Deoxy-D-ribose 5-phosphate + ADP <=> Deoxyribose + ATP (R02750, EC 2.7.1.15). Catalysed by ribokinase: rbsK.
3-Oxoacyl-[acyl-carrier protein] <=> (3R)-3-Hydroxyacyl-[acyl-carrier protein]. (3R)-3-Hydroxyacyl-[acyl-carrier protein] + NADP+ <=> 3-Oxoacyl-[acyl-carrier protein] + NADPH + H+ (R02767, EC 1.1.1.100). Catalysed by 3-oxoacyl-[acyl-carrier protein] reductase: ACS15_0552, ACS15_1001, fabG, ACS15_2594, ACS15_5129, ACS15_5193.
(3R)-3-Hydroxyacyl-[acyl-carrier protein] <=> trans-2,3-Dehydroacyl-[acyl-carrier protein]. (3R)-3-Hydroxyacyl-[acyl-carrier protein] <=> trans-2,3-Dehydroacyl-[acyl-carrier protein] + H2O (R10208, EC 4.2.1.59). Catalysed by 3-hydroxyacyl-[acyl-carrier-protein] dehydratase: fabZ.
UDP-N-acetylmuramoyl-L-alanine <=> UDP-N-acetylmuramoyl-L-alanyl-D-glutamate. ATP + UDP-N-acetylmuramoyl-L-alanine + D-Glutamate <=> ADP + Orthophosphate + UDP-N-acetylmuramoyl-L-alanyl-D-glutamate (R02783, EC 6.3.2.9). Catalysed by UDP-N-acetylmuramoylalanine--D-glutamate ligase: murD (ACS15_3144).
UDP-N-acetylmuramoyl-L-alanyl-gamma-D-glutamyl-L-lysine <=> UDPMurNAc(oyl-L-Ala-D-gamma-Glu-L-Lys-D-Ala-D-Ala). ATP + UDP-N-acetylmuramoyl-L-alanyl-gamma-D-glutamyl-L-lysine + D-Alanyl-D-alanine <=> ADP + Orthophosphate + UDPMurNAc(oyl-L-Ala-D-gamma-Glu-L-Lys-D-Ala-D-Ala) (R04573, EC 6.3.2.10). Catalysed by UDP-N-acetylmuramoyl-tripeptide--D-alanyl-D-alanine ligase: murF.
UDPMurNAc(oyl-L-Ala-D-gamma-Glu-L-Lys-D-Ala-D-Ala) <=> MurAc(oyl-L-Ala-D-gamma-Glu-L-Lys-D-Ala-D-Ala)-diphospho-undecaprenol. UDPMurNAc(oyl-L-Ala-D-gamma-Glu-L-Lys-D-Ala-D-Ala) + di-trans,poly-cis-Undecaprenyl phosphate <=> UMP + MurAc(oyl-L-Ala-D-gamma-Glu-L-Lys-D-Ala-D-Ala)-diphospho-undecaprenol (R05629, EC 2.7.8.13). Catalysed by phospho-N-acetylmuramoyl-pentapeptide-transferase: mraY.
MurAc(oyl-L-Ala-D-gamma-Glu-L-Lys-D-Ala-D-Ala)-diphospho-undecaprenol <=> Undecaprenyl-diphospho-N-acetylmuramoyl-(N-acetylglucosamine)-L-alanyl-gamma-D-glutamyl-L-lysyl-D-alanyl-D-alanine. MurAc(oyl-L-Ala-D-gamma-Glu-L-Lys-D-Ala-D-Ala)-diphospho-undecaprenol + UDP-N-acetyl-alpha-D-glucosamine <=> Undecaprenyl-diphospho-N-acetylmuramoyl-(N-acetylglucosamine)-L-alanyl-gamma-D-glutamyl-L-lysyl-D-alanyl-D-alanine + UDP (R05662, EC 2.4.1.227). Catalysed by UDP-N-acetylglucosamine--N-acetylmuramyl-(pentapeptide) pyrophosphoryl-undecaprenol N-acetylglucosamine transferase: murG.
XTP <=> Xanthosine 5'-phosphate. XTP + H2O <=> Xanthosine 5'-phosphate + Diphosphate (R02720, EC 3.6.1.66). Catalysed by XTP/dITP diphosphohydrolase: rdgB.
Pantetheine <=> Pantetheine 4'-phosphate. ATP + Pantetheine <=> ADP + Pantetheine 4'-phosphate (R02971, EC 2.7.1.33). Catalysed by type III pantothenate kinase: coaX.
UDP-N-acetylmuramoyl-L-alanine <=> UDP-N-acetylmuramate. ATP + UDP-N-acetylmuramate + L-Alanine <=> ADP + Orthophosphate + UDP-N-acetylmuramoyl-L-alanine (R03193, EC 6.3.2.8). Catalysed by UDP-N-acetylmuramate--alanine ligase: murC (ACS15_3141).
4-Trimethylammoniobutanal <=> 4-Trimethylammoniobutanoate. 4-Trimethylammoniobutanal + NAD+ + H2O <=> 4-Trimethylammoniobutanoate + NADH + H+ (R03283, EC 1.2.1.3). Catalysed by aldehyde dehydrogenase (NAD+): ACS15_1782, ACS15_2593.
2-Carboxy-2,5-dihydro-5-oxofuran-2-acetate <=> 3-Carboxy-cis,cis-muconate (R03307, EC 5.5.1.2). Catalysed by 3-carboxy-cis,cis-muconate cycloisomerase: pcaB (ACS15_0917).
3-Carboxy-cis,cis-muconate <=> 3,4-Dihydroxybenzoate. 3,4-Dihydroxybenzoate + Oxygen <=> 3-Carboxy-cis,cis-muconate (R01631, EC 1.13.11.3). Catalysed by protocatechuate 3,4-dioxygenase, alpha subunit: pcaG (ACS15_1846); protocatechuate 3,4-dioxygenase, beta subunit: pcaH (ACS15_1847).
2-Carboxy-2,5-dihydro-5-oxofuran-2-acetate <=> 2-Oxo-2,3-dihydrofuran-5-acetate. 2-Carboxy-2,5-dihydro-5-oxofuran-2-acetate <=> 2-Oxo-2,3-dihydrofuran-5-acetate + CO2 (R03470, EC 4.1.1.44). Catalysed by 4-carboxymuconolactone decarboxylase: pcaC (ACS15_0919), ACS15_1395, ACS15_5625.
2',3'-Cyclic AMP <=> 3'-AMP. 2',3'-Cyclic AMP + H2O <=> 3'-AMP (R03537, EC 3.1.4.16). Catalysed by 2',3'-cyclic-nucleotide 2'-phosphodiesterase / 3'-nucleotidase: ACS15_3669.
3'-AMP <=> Adenosine. 3'-AMP + H2O <=> Adenosine + Orthophosphate (R01562, EC 3.1.3.6). Catalysed by 2',3'-cyclic-nucleotide 2'-phosphodiesterase / 3'-nucleotidase: ACS15_3669; 5'/3'-nucleotidase: surE.
2',3'-Cyclic UMP <=> 3'-UMP. 2',3'-Cyclic UMP + H2O <=> 3'-UMP (R03538, EC 3.1.4.16). Catalysed by 2',3'-cyclic-nucleotide 2'-phosphodiesterase / 3'-nucleotidase: ACS15_3669.
3'-UMP <=> Uridine. 3'-UMP + H2O <=> Uridine + Orthophosphate (R01877, EC 3.1.3.6). Catalysed by 2',3'-cyclic-nucleotide 2'-phosphodiesterase / 3'-nucleotidase: ACS15_3669; 5'/3'-nucleotidase: surE.
Cyanate <=> Carbamate. Cyanate + H+ + HCO3- <=> CO2 + Carbamate (R03546, EC 4.2.1.104). Catalysed by cyanate lyase: ACS15_5368.
Carbamate <=> Carbamoyl phosphate. ATP + Carbamate <=> ADP + Carbamoyl phosphate (R01395, EC 6.3.5.5). Catalysed by carbamoyl-phosphate synthase large subunit: carB; carbamoyl-phosphate synthase small subunit: carA.
L-Selenocysteine <=> L-Alanine + Hydrogen selenide. L-Selenocysteine + Reduced acceptor <=> Hydrogen selenide + L-Alanine + Acceptor (R03599, EC 4.4.1.16). Catalysed by cysteine desulfurase / selenocysteine lyase: sufS (ACS15_4987).
Glutaminyl-tRNA <=> L-Glutamine. ATP + L-Glutamine + tRNA(Gln) <=> AMP + Diphosphate + Glutaminyl-tRNA (R03652, EC 6.1.1.18). Catalysed by glutaminyl-tRNA synthetase: glnS (ACS15_0891).
Phylloquinone <=> Phylloquinol. Phylloquinone + NADH + H+ <=> Phylloquinol + NAD+ (R03816, EC 1.6.5.2). Catalysed by NAD(P)H dehydrogenase (quinone): ACS15_5623; NAD(P)H dehydrogenase (quinone): ACS15_0972, ACS15_1479.
Glutaminyl-tRNA <=> L-Glutamyl-tRNA(Gln). Glutaminyl-tRNA + L-Glutamate + Orthophosphate + ADP <=> L-Glutamyl-tRNA(Gln) + L-Glutamine + ATP + H2O (R03905, EC 6.3.5.7). Catalysed by aspartyl-tRNA(Asn)/glutamyl-tRNA(Gln) amidotransferase subunit A: ACS15_0630, gatA (ACS15_3838); aspartyl-tRNA(Asn)/glutamyl-tRNA(Gln) amidotransferase subunit B: gatB (ACS15_3841); aspartyl-tRNA(Asn)/glutamyl-tRNA(Gln) amidotransferase subunit C: gatC (ACS15_3837).
2',3'-Cyclic CMP <=> 3'-CMP. 2',3'-Cyclic CMP + H2O <=> 3'-CMP (R03929, EC 3.1.4.16). Catalysed by 2',3'-cyclic-nucleotide 2'-phosphodiesterase / 3'-nucleotidase: ACS15_3669.
3'-CMP <=> Cytidine. 3'-CMP + H2O <=> Cytidine + Orthophosphate (R02370, EC 3.1.3.6). Catalysed by 2',3'-cyclic-nucleotide 2'-phosphodiesterase / 3'-nucleotidase: ACS15_3669; 5'/3'-nucleotidase: surE.
Chloranil <=> Tetrachlorohydroquinone. Tetrachlorohydroquinone + NAD+ <=> Chloranil + NADH + H+ (R11585, EC 1.1.1.404). Catalysed by tetrachlorobenzoquinone reductase: ACS15_4618.
3-Hydroxyisovaleryl-CoA <=> 3-Methylcrotonyl-CoA. 3-Hydroxyisovaleryl-CoA <=> 3-Methylcrotonyl-CoA + H2O (R04137, EC 4.2.1.17). Catalysed by enoyl-CoA hydratase: ACS15_3179; 3-hydroxyacyl-CoA dehydrogenase / enoyl-CoA hydratase / 3-hydroxybutyryl-CoA epimerase: ACS15_5402.
(2S,3S)-3-Hydroxy-2-methylbutanoyl-CoA <=> 2-Methylacetoacetyl-CoA. (2S,3S)-3-Hydroxy-2-methylbutanoyl-CoA + NAD+ <=> 2-Methylacetoacetyl-CoA + NADH + H+ (R04203, EC 1.1.1.35). Catalysed by 3-hydroxyacyl-CoA dehydrogenase / enoyl-CoA hydratase / 3-hydroxybutyryl-CoA epimerase: ACS15_5402.
(2S,3S)-3-Hydroxy-2-methylbutanoyl-CoA <=> 2-Methylbut-2-enoyl-CoA. (2S,3S)-3-Hydroxy-2-methylbutanoyl-CoA <=> 2-Methylbut-2-enoyl-CoA + H2O (R04204, EC 4.2.1.17). Catalysed by enoyl-CoA hydratase: ACS15_3179; 3-hydroxyacyl-CoA dehydrogenase / enoyl-CoA hydratase / 3-hydroxybutyryl-CoA epimerase: ACS15_5402.
2-Methylbut-2-enoyl-CoA <=> (S)-2-Methylbutanoyl-CoA. (S)-2-Methylbutanoyl-CoA + Acceptor <=> 2-Methylbut-2-enoyl-CoA + Reduced acceptor (R03172, EC 1.3.8.1, 1.3.8.7). Catalysed by butyryl-CoA dehydrogenase: ACS15_0192; acyl-CoA dehydrogenase: ACS15_0170, ACS15_1142, ACS15_1347, ACS15_4403.
2-Pyrone-4,6-dicarboxylate <=> (1E)-4-Oxobut-1-ene-1,2,4-tricarboxylate. 2-Pyrone-4,6-dicarboxylate + H2O <=> (1E)-4-Oxobut-1-ene-1,2,4-tricarboxylate (R04277, EC 3.1.1.57). Catalysed by 2-pyrone-4,6-dicarboxylate lactonase: ACS15_1397.
O-1-Alk-1-enyl-2-acyl-sn-glycero-3-phosphoethanolamine <=> 1-Alkenyl-2-acylglycerol. O-1-Alk-1-enyl-2-acyl-sn-glycero-3-phosphoethanolamine + H2O <=> 1-Alkenyl-2-acylglycerol + Ethanolamine phosphate (R07381, EC 3.1.4.3). Catalysed by phospholipase C: ACS15_0245, ACS15_3102, ACS15_5199.
O-1-Alk-1-enyl-2-acyl-sn-glycero-3-phosphoethanolamine <=> 2-Acyl-1-(1-alkenyl)-sn-glycero-3-phosphate. O-1-Alk-1-enyl-2-acyl-sn-glycero-3-phosphoethanolamine + H2O <=> 2-Acyl-1-(1-alkenyl)-sn-glycero-3-phosphate + Ethanolamine (R07385, EC 3.1.4.4). Catalysed by phospholipase D1/2: ACS15_5032.
Cortolone <=> Tetrahydrocortisone. Cortolone + NAD+ <=> Tetrahydrocortisone + NADH + H+ (R04831, EC 1.1.1.53). Catalysed by 3alpha(or 20beta)-hydroxysteroid dehydrogenase: fabG3 (ACS15_4336), ACS15_4362.
Cortol <=> Urocortisol. Cortol + NAD+ <=> Urocortisol + NADH + H+ (R04834, EC 1.1.1.53). Catalysed by 3alpha(or 20beta)-hydroxysteroid dehydrogenase: fabG3, ACS15_4362.
Pregnanediol <=> Pregnanolone. Pregnanediol + NAD+ <=> Pregnanolone + NADH + H+ (R04847, EC 1.1.1.53). Catalysed by 3alpha(or 20beta)-hydroxysteroid dehydrogenase: fabG3, ACS15_4362.
3-(3-Hydroxyphenyl)propanoic acid <=> 3-(2,3-Dihydroxyphenyl)propanoate. 3-(3-Hydroxyphenyl)propanoic acid + Oxygen + NADH + H+ <=> 3-(2,3-Dihydroxyphenyl)propanoate + H2O + NAD+ (R06786, EC 1.14.13.127). Catalysed by 3-(3-hydroxy-phenyl)propionate hydroxylase: ACS15_1388, ACS15_4654.
5-Hydroxyindoleacetaldehyde <=> 5-Hydroxyindoleacetate. 5-Hydroxyindoleacetaldehyde + NAD+ + H2O <=> 5-Hydroxyindoleacetate + H+ + NADH (R04903, EC 1.2.1.3). Catalysed by aldehyde dehydrogenase (NAD+): ACS15_1782, ACS15_2593.
L-Selenocystathionine <=> Selenohomocysteine. L-Selenocystathionine + H2O <=> Selenohomocysteine + Ammonia + Pyruvate (R04941, EC 4.4.1.13). Catalysed by cysteine-S-conjugate beta-lyase: ACS15_1580, ACS15_4242, ACS15_4708, ACS15_4875.
Selenohomocysteine <=> L-Selenomethionine. Selenohomocysteine + 5-Methyltetrahydropteroyltri-L-glutamate <=> L-Selenomethionine + Tetrahydropteroyltri-L-glutamate (R09365, EC 2.1.1.13, 2.1.1.14). Catalysed by 5-methyltetrahydrofolate--homocysteine methyltransferase: metH, ACS15_0218; 5-methyltetrahydropteroyltriglutamate--homocysteine methyltransferase: ACS15_4279, ACS15_4669.
L-Selenomethionine <=> Selenomethionyl-tRNA(Met). ATP + L-Selenomethionine + tRNA(Met) <=> AMP + Diphosphate + Selenomethionyl-tRNA(Met) (R04773, EC 6.1.1.10). Catalysed by methionyl-tRNA synthetase: metG (ACS15_2624).
2',3'-Cyclic GMP <=> Guanosine 3'-phosphate. 2',3'-Cyclic GMP + H2O <=> Guanosine 3'-phosphate (R05135, EC 3.1.4.16). Catalysed by 2',3'-cyclic-nucleotide 2'-phosphodiesterase / 3'-nucleotidase: ACS15_3669.
Guanosine 3'-phosphate <=> Guanosine. Guanosine 3'-phosphate + H2O <=> Guanosine + Orthophosphate (R02148, EC 3.1.3.6). Catalysed by 2',3'-cyclic-nucleotide 2'-phosphodiesterase / 3'-nucleotidase: ACS15_3669; 5'/3'-nucleotidase: surE.
Ethanol <=> Acetaldehyde. Ethanol + 2 Ferricytochrome c <=> 2 Ferrocytochrome c + Acetaldehyde + 2 H+ (R05198, EC 1.1.2.8). Catalysed by alcohol dehydrogenase (cytochrome c): ACS15_4560.
trans-3-Chloroacrylic acid <=> trans-3-Chloroallyl aldehyde. trans-3-Chloroallyl aldehyde + H2O <=> trans-3-Chloroacrylic acid + 2 H+ (R05237, EC 1.2.1.3). Catalysed by aldehyde dehydrogenase (NAD+): ACS15_1782, ACS15_2593.
trans-3-Chloroallyl aldehyde <=> trans-3-Chloro-2-propene-1-ol. trans-3-Chloro-2-propene-1-ol + NAD+ <=> trans-3-Chloroallyl aldehyde + NADH + H+ (R05233, EC 1.1.1.1). Catalysed by S-(hydroxymethyl)glutathione dehydrogenase / alcohol dehydrogenase: ACS15_0649; alcohol dehydrogenase, propanol-preferring: ACS15_4597.
cis-3-Chloroacrylic acid <=> cis-3-Chloroallyl aldehyde. cis-3-Chloroallyl aldehyde + H2O <=> cis-3-Chloroacrylic acid + 2 H+ (R05238, EC 1.2.1.3). Catalysed by aldehyde dehydrogenase (NAD+): ACS15_1782, ACS15_2593.
cis-3-Chloroallyl aldehyde <=> cis-3-Chloro-2-propene-1-ol. cis-3-Chloro-2-propene-1-ol + NAD+ <=> cis-3-Chloroallyl aldehyde + NADH + H+ (R05234, EC 1.1.1.1). Catalysed by S-(hydroxymethyl)glutathione dehydrogenase / alcohol dehydrogenase: ACS15_0649; alcohol dehydrogenase, propanol-preferring: ACS15_4597.
Chloroacetic acid <=> Chloroacetaldehyde. Chloroacetaldehyde + NAD+ + H2O <=> Chloroacetic acid + NADH + H+ (R05286, EC 1.2.1.3). Catalysed by aldehyde dehydrogenase (NAD+): ACS15_1782, ACS15_2593.
Chloroacetaldehyde <=> 2-Chloroethanol. 2-Chloroethanol + 2 Ferricytochrome c <=> Chloroacetaldehyde + 2 Ferrocytochrome c + 2 H+ (R05285, EC 1.1.2.8). Catalysed by alcohol dehydrogenase (cytochrome c): ACS15_4560.
Chloroacetic acid <=> Glycolate. Chloroacetic acid + H2O <=> Glycolate + Hydrochloric acid (R05287, EC 3.8.1.2, 3.8.1.3). Catalysed by 2-haloacid dehalogenase: ACS15_1996, ACS15_2571; haloacetate dehalogenase: ACS15_0162.
Adipyl-CoA <=> 5-Carboxy-2-pentenoyl-CoA. Adipyl-CoA + FAD <=> 5-Carboxy-2-pentenoyl-CoA + FADH2 (R06943, EC 1.3.99.-). Catalysed by acyl-CoA dehydrogenase: ACS15_4665.
cis-2-Chloro-4-carboxymethylenebut-2-en-1,4-olide <=> 2-Chloromaleylacetate. cis-2-Chloro-4-carboxymethylenebut-2-en-1,4-olide + H2O <=> 2-Chloromaleylacetate (R05511, EC 3.1.1.45). Catalysed by carboxymethylenebutenolidase: ACS15_0942.
D-Galactarate <=> 5-Dehydro-4-deoxy-D-glucarate. D-Galactarate <=> 5-Dehydro-4-deoxy-D-glucarate + H2O (R05608, EC 4.2.1.42). Catalysed by galactarate dehydratase: garD (ACS15_4453).
L-Allothreonine <=> Glycine. L-Allothreonine <=> Glycine + Acetaldehyde (R06171, EC 4.1.2.48). Catalysed by threonine aldolase: ltaE.
(R,R)-Tartaric acid <=> 2-Hydroxy-3-oxosuccinate. (R,R)-Tartaric acid + NAD+ <=> 2-Hydroxy-3-oxosuccinate + NADH + H+ (R06180, EC 1.1.1.93). Catalysed by tartrate dehydrogenase/decarboxylase / D-malate dehydrogenase: ACS15_0489.
2-Fluorobenzoate <=> 2-Fluorocyclohexadiene-cis,cis-1,2-diol-1-carboxylate. 2-Fluorobenzoate + NADH + H+ + Oxygen <=> 2-Fluorocyclohexadiene-cis,cis-1,2-diol-1-carboxylate + NAD+ (R08100, EC 1.14.12.10). Catalysed by benzoate/toluate 1,2-dioxygenase subunit alpha: ACS15_1757; benzoate/toluate 1,2-dioxygenase subunit beta: benB; benzoate/toluate 1,2-dioxygenase reductase component: ACS15_1755.
3-Fluorobenzoate <=> 5-Fluorocyclohexadiene-cis,cis-1,2-diol-1-carboxylate. 3-Fluorobenzoate + NADH + H+ + Oxygen <=> 5-Fluorocyclohexadiene-cis,cis-1,2-diol-1-carboxylate + NAD+ (R08109, EC 1.14.12.10). Catalysed by benzoate/toluate 1,2-dioxygenase subunit alpha: ACS15_1757; benzoate/toluate 1,2-dioxygenase subunit beta: benB; benzoate/toluate 1,2-dioxygenase reductase component: ACS15_1755.
5-Fluorocyclohexadiene-cis,cis-1,2-diol-1-carboxylate <=> 4-Fluorocatechol. 5-Fluorocyclohexadiene-cis,cis-1,2-diol-1-carboxylate + NAD+ <=> 4-Fluorocatechol + NADH + CO2 + H+ (R08112, EC 1.3.1.25). Catalysed by dihydroxycyclohexadiene carboxylate dehydrogenase: ACS15_1754.
4-Fluorocatechol <=> 3-Fluoro-cis,cis-muconate. 4-Fluorocatechol + Oxygen <=> 3-Fluoro-cis,cis-muconate (R08115, EC 1.13.11.1). Catalysed by catechol 1,2-dioxygenase: catA.
3-Fluoro-cis,cis-muconate <=> 4-Fluoromuconolactone (R08116, EC 5.5.1.1). Catalysed by muconate cycloisomerase: ACS15_1760.
4-Fluoromuconolactone <=> 2-Maleylacetate. 4-Fluoromuconolactone + H2O <=> 2-Maleylacetate + Hydrofluoric acid (R08121, EC 3.1.1.45). Catalysed by carboxymethylenebutenolidase: ACS15_0942.
4-Fluorobenzoate <=> 4-Fluorocyclohexadiene-cis,cis-1,2-diol-1-carboxylate. 4-Fluorobenzoate + NADH + H+ + Oxygen <=> 4-Fluorocyclohexadiene-cis,cis-1,2-diol-1-carboxylate + NAD+ (R08110, EC 1.14.12.10). Catalysed by benzoate/toluate 1,2-dioxygenase subunit alpha: ACS15_1757; benzoate/toluate 1,2-dioxygenase subunit beta: benB; benzoate/toluate 1,2-dioxygenase reductase component: ACS15_1755.
4-Fluorocyclohexadiene-cis,cis-1,2-diol-1-carboxylate <=> 4-Fluorocatechol. 4-Fluorocyclohexadiene-cis,cis-1,2-diol-1-carboxylate + NAD+ <=> 4-Fluorocatechol + NADH + CO2 + H+ (R08113, EC 1.3.1.25). Catalysed by dihydroxycyclohexadiene carboxylate dehydrogenase: ACS15_1754.
Propan-2-ol <=> Acetone. Propan-2-ol + NAD+ <=> Acetone + NADH + H+ (R10703, EC 1.1.1.-). Catalysed by alcohol dehydrogenase: ACS15_4585.
L-Allothreonine <=> L-2-Amino-3-oxobutanoic acid. L-Allothreonine + NADP+ <=> L-2-Amino-3-oxobutanoic acid + NADPH + H+ (R10851, EC 1.1.1.381). Catalysed by 3-hydroxy acid dehydrogenase / malonic semialdehyde reductase: ACS15_0833.
(S)-2-Aminobutanoate <=> 2-Oxobutanoate. (S)-2-Aminobutanoate + 2-Oxoglutarate <=> 2-Oxobutanoate + L-Glutamate (R10991, EC 2.6.1.42). Catalysed by branched-chain amino acid aminotransferase: ilvE.
(S)-2-Aminobutanoate <=> gamma-L-Glutamyl-L-2-aminobutyrate. ATP + L-Glutamate + (S)-2-Aminobutanoate <=> ADP + Orthophosphate + gamma-L-Glutamyl-L-2-aminobutyrate (R10993, EC 6.3.2.2). Catalysed by glutamate---cysteine ligase: gshA.
gamma-L-Glutamyl-L-2-aminobutyrate <=> Ophthalmate. ATP + gamma-L-Glutamyl-L-2-aminobutyrate + Glycine <=> ADP + Orthophosphate + Ophthalmate (R10994, EC 6.3.2.3). Catalysed by glutathione synthase: gshB.
H. pylori KDO2-lipid IVA <=> Stearoyl-KDO2-lipid IVA. Octadecanoyl-[acyl-carrier protein] + H. pylori KDO2-lipid IVA <=> Stearoyl-KDO2-lipid IVA + Acyl-carrier protein (R12193, EC 2.3.1.-). Catalysed by Kdo2-lipid IVA lauroyltransferase/acyltransferase: ACS15_0050, ACS15_0051.
Acyl-[acyl-carrier protein] <=> Acyl phosphate. Acyl-[acyl-carrier protein] + Orthophosphate <=> Acyl phosphate + Acyl-carrier protein (R12240, EC 2.3.1.274). Catalysed by phosphate acyltransferase: plsX (ACS15_2350).
2-Aminoethylphosphonate <=> Phosphonoacetaldehyde. 2-Aminoethylphosphonate + Oxygen + H2O <=> Phosphonoacetaldehyde + Ammonia + Hydrogen peroxide (R13389, EC 1.5.3.27). Catalysed by 2-(methylaminoethyl)phosphonate oxidase: ACS15_4483.
Acyl-[acyl-carrier protein] + Malonyl-[acyl-carrier protein] <=> 3-Oxoacyl-[acyl-carrier protein] + CO2 + Acyl-carrier protein (R02768, EC 2.3.1.179, 2.3.1.41). Catalysed by 3-oxoacyl-[acyl-carrier-protein] synthase I: ACS15_0415; 3-oxoacyl-[acyl-carrier-protein] synthase II: fabF.

## Other genes on the map
ccoN (ACS15_2095): cytochrome c oxidase, cbb3-type, subunit I [K00404; EC 7.1.1.9]
ccoO (ACS15_2094): cytochrome c oxidase, cbb3-type, subunit II [K00405]
ccoP (ACS15_2092): cytochrome c oxidase, cbb3-type, subunit III [K00406]
ACS15_2093: cbb3-type cytochrome oxidase component FixQ family protein [K00407]
petA (ACS15_3288): ubiquinol-cytochrome c reductase, iron-sulfur subunit [K00411; EC 7.1.1.8]
ACS15_3287: cytochrome b family protein [K00412]
ACS15_3286: cytochrome C1 family protein [K00413]
ACS15_2762: cyd operon protein YbgT [K00424; EC 7.1.1.7]
ACS15_2740: fatty acid desaturase family protein [K00507; EC 1.14.19.1]
ACS15_1804: HAD ATPase, P-type, IC family protein [K01535; EC 7.1.2.1]
atpB (ACS15_3623): ATP synthase F0, A subunit [K02108]
atpF (ACS15_3621): ATP synthase F0, B subunit [K02109]
atpE (ACS15_3622): ATP synthase F0, C subunit [K02110]
atpA (ACS15_3619): ATP synthase F1, alpha subunit [K02111; EC 7.1.2.2, 7.2.2.1]
atpD (ACS15_3617): ATP synthase F1, beta subunit [K02112; EC 7.1.2.2, 7.2.2.1]
atpH (ACS15_3620): ATP synthase F1, delta subunit [K02113]
ACS15_3616: ATP synthase F1, epsilon subunit [K02114]
ACS15_4480: ATP synthase F1, epsilon subunit [K02114]
atpG (ACS15_3618): ATP synthase F1, gamma subunit [K02115]
ACS15_0328: cytochrome c oxidase assembly CtaG/Cox11 family protein [K02258]
ACS15_0326: cytochrome c oxidase, subunit I [K02274; EC 7.1.1.9]
ACS15_5336: cytochrome c oxidase, subunit I [K02274; EC 7.1.1.9]
coxB (ACS15_0325): cytochrome c oxidase, subunit II [K02275; EC 7.1.1.9]
ACS15_5335: cytochrome c family protein [K02275; EC 7.1.1.9]
ACS15_5415: cupredoxin-like domain protein [K02275; EC 7.1.1.9]
ACS15_0330: cytochrome c oxidase subunit III family protein [K02276; EC 7.1.1.9]
ACS15_5337: cytochrome c oxidase subunit III family protein [K02276; EC 7.1.1.9]
ACS15_5338: cytochrome c oxidase subunit III family protein [K02276; EC 7.1.1.9]
ACS15_5339: prokaryotic Cytochrome C oxidase subunit IV family protein [K02277; EC 7.1.1.9]
ACS15_1601: cytochrome o ubiquinol oxidase, subunit III [K02299]
ACS15_3233: cytochrome o ubiquinol oxidase, subunit III [K02299]
ACS15_4291: cytochrome o ubiquinol oxidase, subunit III [K02299]
ACS15_1602: cytochrome o ubiquinol oxidase subunit IV [K02300]
ACS15_3232: cytochrome o ubiquinol oxidase subunit IV [K02300]
ACS15_4292: cytochrome o ubiquinol oxidase subunit IV [K02300]
rfaC (ACS15_0779): lipopolysaccharide heptosyltransferase I [K02841; EC 2.4.99.23]
rfaF (ACS15_0603): lipopolysaccharide heptosyltransferase II [K02843; EC 2.4.99.24]
ACS15_3148: penicillin binding transpeptidase domain protein [K03587; EC 3.4.16.4]
mtgA (ACS15_3058): monofunctional biosynthetic peptidoglycan transglycosylase [K03814; EC 2.4.99.28]
ACS15_0941: FAD dependent oxidoreductase family protein [K03885; EC 1.6.5.9]
ACS15_3337: penicillin-binding, 1A family protein [K05366; EC 2.4.99.28, 3.4.16.4]
mrdA (ACS15_3832): penicillin-binding protein 2 [K05515; EC 3.4.16.4]
ACS15_0262: beta-lactamase enzyme family protein [K07258; EC 3.4.16.4]
dacB (ACS15_0619): D-alanyl-D-alanine carboxypeptidase/D-alanyl-D-alanine-endopeptidase [K07259; EC 3.4.16.4, 3.4.21.-]
ACS15_3556: cytochrome c family protein [K08738]
ACS15_4559: cytochrome c family protein [K08738]
ACS15_4702: cytochrome c-551 domain protein [K08738]
ACS15_4843: FMN-dependent dehydrogenase family protein [K29125; EC 1.1.5.15]

## Modules complete in this genome
Valine/isoleucine biosynthesis, pyruvate => valine / 2-oxobutanoate => isoleucine (M00019)
Serine biosynthesis, glycerate-3P => serine (M00020)
Shikimate pathway, phosphoenolpyruvate + erythrose-4P => chorismate (M00022)
Tryptophan biosynthesis, chorismate => tryptophan (M00023)
Phenylalanine biosynthesis, chorismate => phenylpyruvate => phenylalanine (M00024)
Tyrosine biosynthesis, chorismate => HPP => tyrosine (M00025)
Tetrahydrofolate biosynthesis, GTP => THF (M00126)
Histidine biosynthesis, PRPP => histidine (M00026)
Ornithine biosynthesis, glutamate => ornithine (M00028)
Pyrimidine degradation, uracil => beta-alanine, thymine => 3-aminoisobutanoate (M00046)
De novo purine biosynthesis, PRPP + glutamine => IMP (M00048)
Adenine ribonucleotide biosynthesis, IMP => ADP,ATP (M00049)
Guanine ribonucleotide biosynthesis, IMP => GDP,GTP (M00050)
Pyrimidine ribonucleotide biosynthesis, UMP => UDP/UTP,CDP/CTP (M00052)
Cytochrome c oxidase, cbb3-type (M00156)
Deoxyribonucleotide biosynthesis, ADP/GDP/CDP/UDP => dATP/dGTP/dCTP/dUTP (M00053)
Leucine degradation, leucine => acetoacetate + acetyl-CoA (M00036)
beta-Oxidation, acyl-CoA synthesis (M00086)
CMP-KDO biosynthesis, ribulose-5P => CMP-KDO (M00063)
Cytochrome bd ubiquinol oxidase (M00153)
Tyrosine degradation, tyrosine => homogentisate (M00044)
Histidine degradation, histidine => N-formiminoglutamate => glutamate (M00045)
NADH:quinone oxidoreductase, prokaryotes (M00144)
Succinate dehydrogenase, prokaryotes (M00149)
Citrate cycle, first carbon oxidation, oxaloacetate => 2-oxoglutarate (M00010)
Citrate cycle, second carbon oxidation, 2-oxoglutarate => oxaloacetate (M00011)
Glyoxylate cycle (M00012)
Glycolysis, core module involving three-carbon compounds (M00002)
Gluconeogenesis, oxaloacetate => fructose-6P (M00003)
PRPP biosynthesis, ribose-5P => PRPP (M00005)
NAD biosynthesis, aspartate => quinolinate => NAD (M00115)
Glutathione biosynthesis, glutamate => glutathione (M00118)
Pantothenate biosynthesis, valine/L-aspartate => pantothenate (M00119)
Pentose phosphate pathway, non-oxidative phase, fructose-6P => ribose-5P (M00007)
Entner-Doudoroff pathway, glucose-6P => glyceraldehyde-3P + pyruvate (M00008)
Citrate cycle (TCA cycle, Krebs cycle) (M00009)
Proline biosynthesis, glutamate => proline (M00015)
Lysine biosynthesis, succinyl-DAP pathway, aspartate => lysine (M00016)
Threonine biosynthesis, aspartate => homoserine => threonine (M00018)
Coenzyme A biosynthesis, pantothenate => CoA (M00120)
Heme biosynthesis, plants and bacteria, glutamate => heme (M00121)
Cobalamin biosynthesis, cobyrinate a,c-diamide => cobalamin (M00122)
Biotin biosynthesis, pimeloyl-ACP/CoA => biotin (M00123)
Homoprotocatechuate degradation, homoprotocatechuate => 2-oxohept-3-enedioate (M00533)
Purine degradation, xanthine => urea (M00546)
Cytochrome bc1 complex respiratory unit (M00151)
Cytochrome c oxidase, prokaryotes (M00155)
UDP-Glc biosynthesis, Glc => UDP-Glc (M00549)
Galactonate degradation, De Ley-Doudoroff pathway, galactonate => glycerate-3P (M00552)
Betaine biosynthesis, choline => betaine (M00555)
Glycine cleavage system (M00621)
Cytochrome o ubiquinol oxidase (M00417)
Benzoate degradation, benzoate => catechol / methylbenzoate => methylcatechol (M00551)
Sulfur oxidation, SOX system, thiosulfate => sulfate (M00595)
Catechol ortho-cleavage, catechol => 3-oxoadipate (M00568)
Isoleucine biosynthesis, threonine => 2-oxobutanoate => isoleucine (M00570)
F-type ATPase, prokaryotes and chloroplasts (M00157)
Phosphate acetyltransferase-acetate kinase pathway, acetyl-CoA => acetate (M00579)
Leucine biosynthesis, 2-oxoisovalerate => 2-oxoisocaproate (M00432)
Fatty acid biosynthesis, initiation (M00082)
Fatty acid biosynthesis, elongation (M00083)
CAM (Crassulacean acid metabolism), dark (M00168)
Pyruvate oxidation, pyruvate => acetyl-CoA (M00307)
beta-Oxidation (M00087)
Phosphatidylethanolamine (PE) biosynthesis, PA => PS => PE (M00093)
Arginine biosynthesis, ornithine => arginine (M00844)
dTDP-L-Rha biosynthesis, Glc-1P => dTDP-L-Rha (M00793)
Lipoic acid biosynthesis, plants and bacteria, octanoyl-ACP => dihydrolipoyl-E2/H (M00881)
Molybdenum cofactor biosynthesis, GTP => molybdenum cofactor (M00880)
Pyrimidine deoxyribonucleotide biosynthesis, UDP => dTTP (M00938)
Proline degradation, proline => glutamate (M00970)
Guanine ribonucleotide degradation, GMP => Urate (M00959)
UDP-GlcNAc biosynthesis, prokaryotes, Fru-6P => UDP-GlcNAc (M00909)
Adenine ribonucleotide degradation, AMP => Urate (M00958)
UDP-MurNAc biosynthesis, Fru-6P => UDP-MurNAc (M00995)
PreQ1 biosynthesis, GTP => 7-Aminomethyl-7-deazaguanine (M00988)
UDP-MurNAc biosynthesis, anhMurNAc => UDP-MurNAc (M00996)
Sulfide oxidation, sulfide => sulfur (M00985)
Methylcitrate cycle (M00982)
GDP-Man biosynthesis, Fru-6P => GDP-Man (M01000)
GDP-6-deoxy-Tal biosynthesis, GDP-Man => GDP-6-deoxy-Tal (M01019)
